A KEGG organism pathway
Organism: Marinobacter sp. RI1 (Prokaryotes > Bacteria > other Gammaproteobacteria > Marinobacter)
Genes are placed on KEGG's reference pathway by orthology. The organism may not use every step.
Only part of this genome's gene assignments is listed here.

[Reaction sequence 1 (genes listed for only part of it)]
Step 1: Triacylglycerol => 1,2-Diacyl-sn-glycerol. Triacylglycerol + H2O <=> 1,2-Diacyl-sn-glycerol + Fatty acid (R02250, EC 3.1.1.3). Catalysed by triacylglycerol lipase: MspRI1_09140.
Step 2: 1,2-Diacyl-sn-glycerol => 1-Acylglycerol. 1,2-Diacyl-sn-glycerol + H2O <=> 1-Acylglycerol + Fatty acid (R02687, EC 3.1.1.3). Catalysed by triacylglycerol lipase: MspRI1_09140.
Step 3: 1-Acylglycerol => Glycerol. Reaction R01351.

[Further reactions]
sn-Glycerol 3-phosphate => 1-Acyl-sn-glycerol 3-phosphate. sn-Glycerol 3-phosphate + Acyl-CoA <=> 1-Acyl-sn-glycerol 3-phosphate + CoA (R00851, EC 2.3.1.15). Catalysed by glycerol-3-phosphate O-acyltransferase: plsB (MspRI1_30620).
Glycerol => sn-Glycerol 3-phosphate. ATP + Glycerol <=> ADP + sn-Glycerol 3-phosphate (R00847, EC 2.7.1.30). Catalysed by glycerol kinase: glpK (MspRI1_31210).
Acyl phosphate + sn-Glycerol 3-phosphate => 1-Acyl-sn-glycerol 3-phosphate. Acyl phosphate + sn-Glycerol 3-phosphate <=> 1-Acyl-sn-glycerol 3-phosphate + Orthophosphate (R12241, EC 2.3.1.275). Catalysed by acyl phosphate:glycerol-3-phosphate acyltransferase: plsY (MspRI1_00360).
1,2-Diacyl-sn-glycerol => 1,2-Diacyl-3-alpha-D-glucosyl-sn-glycerol. UDP-glucose + 1,2-Diacyl-sn-glycerol <=> UDP + 1,2-Diacyl-3-alpha-D-glucosyl-sn-glycerol (R10850, EC 2.4.1.337). Catalysed by 1,2-diacylglycerol 3-alpha-glucosyltransferase: MspRI1_13420.
Glycerol <=> D-Glyceraldehyde. Glycerol + NADP+ <=> D-Glyceraldehyde + NADPH + H+ (R01041, EC 1.1.1.2). Catalysed by alcohol dehydrogenase (NADP+): MspRI1_22040.
Acyl-[acyl-carrier protein] => Acyl phosphate. Acyl-[acyl-carrier protein] + Orthophosphate <=> Acyl phosphate + Acyl-carrier protein (R12240, EC 2.3.1.274). Catalysed by phosphate acyltransferase: plsX (MspRI1_26480).

The pathway described above: Glycerolipid metabolism - Marinobacter sp. RI1
KEGG pathway mrx00561
Class: Metabolism > Lipid metabolism
